Gut microbiome atlas model msp_0720: Aminoacyl-tRNA biosynthesis
Organism: [Clostridium] sp. CAG:1024 (metagenomic species pangenome msp_0720)
18 reactions.
The model file names no subsystems; reactions are grouped by the subsystem or pathway that their identifiers have in BiGG, VMH, KEGG or MetaCyc, so a group may be only a fragment of its pathway.

1. L-Tyrosine:tRNA(Tyr) ligase (AMP-forming) (rxn06280), EC 6.1.1.1
   ATP + H+ + L-Tyrosine + tRNA(Tyr) → PPi + AMP + L-Tyrosyl-tRNA(Tyr)  (cytosol)

2. L-Alanine:tRNA(Ala) ligase (AMP-forming) (rxn06300), EC 6.1.1.7
   ATP + L-Alanine + H+ + tRNA(Ala) → PPi + AMP + L-Alanyl-tRNA  (cytosol)

3. L-Arginine:tRNA(Arg) ligase (AMP-forming) (rxn06432), EC 6.1.1.19
   ATP + L-Arginine + H+ + tRNA(Arg) → PPi + AMP + L-Arginyl-tRNA  (cytosol)

4. L-Asparagine:tRNA(Asn) ligase (AMP-forming) (rxn06434), EC 6.1.1.22
   ATP + H+ + L-Asparagine + tRNA(Asn) → PPi + AMP + Asn-tRNA(Asn)  (cytosol)

5. L-Cysteine:tRNA(Cys) ligase (AMP-forming) (rxn06435), EC 6.1.1.16
   ATP + H+ + L-Cysteine + tRNA(Cys) → PPi + AMP + L-Cysteinyl-tRNA(Cys)  (cytosol)

6. L-Glutamine:tRNA(Gln) ligase (AMP-forming) (rxn06437), EC 6.1.1.18
   ATP + L-Glutamine + H+ + tRNA(Gln) → PPi + AMP + Gln-tRNA(Gln)  (cytosol)

7. Glycine:tRNA(Gly) ligase (AMP-forming) (rxn06438), EC 6.1.1.14
   ATP + Glycine + H+ + tRNA(Gly) → PPi + AMP + Glycyl-tRNA(Gly)  (cytosol)

8. L-Histidine:tRNA(His) ligase (AMP-forming) (rxn06439), EC 6.1.1.21
   ATP + H+ + L-Histidine + tRNA(His) → PPi + AMP + L-Histidyl-tRNA(His)  (cytosol)

9. L-Isoleucine:tRNA(Ile) ligase (AMP-forming) (rxn06440), EC 6.1.1.5
   ATP + H+ + L-Isoleucine + tRNA(Ile) → PPi + AMP + L-Isoleucyl-tRNA(Ile)  (cytosol)

10. L-Leucine:tRNA(Leu) ligase (AMP-forming) (rxn06441), EC 6.1.1.4
   ATP + H+ + L-Leucine + tRNA(Leu) → PPi + AMP + L-Leucyl-tRNA  (cytosol)

11. L-Methionine:tRNAMet ligase (AMP-forming) (rxn06443), EC 6.1.1.10
   ATP + L-Methionine + H+ + tRNA(Met) → PPi + AMP + L-Methionyl-tRNA  (cytosol)

12. L-Phenylalanine:tRNA(Ala) ligase (AMP-forming) (rxn06444), EC 6.1.1.20
   ATP + L-Phenylalanine + H+ + tRNA(Phe) → PPi + AMP + L-Phenylalanyl-tRNA(Phe)  (cytosol)

13. L-Proline:tRNA(Pro) ligase (AMP-forming) (rxn06445), EC 6.1.1.15
   ATP + H+ + L-Proline + tRNA(Pro) → PPi + AMP + L-Prolyl-tRNA(Pro)  (cytosol)

14. L-Serine:tRNA(Ser) ligase (AMP-forming) (rxn06446), EC 6.1.1.11
   ATP + L-Serine + tRNA(Ser) → PPi + AMP + L-Seryl-tRNA(Ser)  (cytosol)

15. L-Threonine:tRNA(Thr) ligase (AMP-forming) (rxn06447), EC 6.1.1.3
   ATP + L-Threonine + tRNA(Thr) → PPi + AMP + L-Threonyl-tRNA(Thr)  (cytosol)

16. L-Tryptophan -tRNA(Trp) ligase (AMP-forming) (rxn06448), EC 6.1.1.2
   ATP + L-Tryptophan + H+ + tRNA(Trp) → PPi + AMP + L-Tryptophanyl-tRNA(Trp)  (cytosol)

17. L-Valine:tRNAVal ligase (AMP-forming) (rxn06449), EC 6.1.1.9
   ATP + H+ + L-Valine + tRNA(Val) → PPi + AMP + L-Valyl-tRNA(Val)  (cytosol)

18. L-Aspartate:tRNA(Asp) ligase (AMP-forming) (rxn06936), EC 6.1.1.12, 6.1.1.23
   ATP + L-Aspartate + H+ + tRNA(Asp) → PPi + AMP + L-Aspartyl-tRNA(Asp)  (cytosol)